One subsystem of 226185.9 (emmamglass/PATHGENN), a genome-scale metabolic model of Enterococcus faecalis V583: 13 reactions and 9 genes.
The model file names no subsystems; reactions are grouped by the subsystem or pathway that their identifiers have in BiGG, VMH, KEGG or MetaCyc, so a group may be only a fragment of its pathway.
Gene identifiers with a prefix, such as dia:Dtpsy_1592, appear to be sequence matches in KEGG and can belong to other species.

- 1,3,4,6-Tetrachloro-1,4-cyclohexadiene + H2O <=> H+ + Cl- + 2,4,5-Trichloro-2,5-cyclohexadiene-1-ol in the cytosol. 1,3,4,6-Tetrachloro-1,4-cyclohexadiene chlorohydrolase (EC 3.8.1.5), encoded by dia:Dtpsy_1592.
- 2,4,5-Trichloro-2,5-cyclohexadiene-1-ol + H2O <=> Cl- + 2,5-Dichloro-2,5-cyclohexadiene-1,4-diol + H+ in the cytosol. LINB2-RXN (EC 3.8.1.5), encoded by dia:Dtpsy_1592.
- beta-BHC + H2O <=> beta-2,3,4,5,6-Pentachlorocyclohexanol + H+ + Cl- in the cytosol. beta-hexachlorocyclohexane halidohydrolase (EC 3.8.1.5), encoded by dia:Dtpsy_1592.
- H2O + beta-2,3,4,5,6-Pentachlorocyclohexanol <=> beta-2,3,5,6-Tetrachloro-1,4-cyclohexanediol + H+ + Cl- in the cytosol. beta-2,3,4,5,6-Pentachlorocyclohexanol halidohydrolase (EC 3.8.1.5), encoded by dia:Dtpsy_1592.
- 3-Chloro-cis,cis-muconate + H+ <=> Protoanemonin + CO2 + Cl- in the cytosol. rxn03691 (EC 5.5.1.1), encoded by psuu:Psuf_018500.
- 2,6-Dichlorohydroquinone + H2O + O2 <=> 2-Chloromaleylacetate + 2 H+ + Cl- in the cytosol. 26DICHDIOX-RXN (EC 1.13.11.-), encoded by sjp:SJA_C2-04850 or pig:EGT29_02090 or sch:Sphch_4024.
- H2O + Chloroacetic acid <=> H+ + Cl- + Glycolate in the cytosol. Chloroacetic acid halidohydrolase (EC 3.8.1.2, 3.8.1.3), encoded by efa:EF0822.
- H2O + Protoanemonin <=> cis-Acetylacrylate + H+ in the cytosol. Protoanemonin lactonohydrolase (EC 3.1.1.45), encoded by llu:AKJ09_01258.
- trans-4-Carboxymethylenebut-2-en-4-olide + H2O <=> Maleylacetate + H+ in the cytosol. 4-carboxymethylenebut-2-en-4-olide lactonohydrolase (EC 3.1.1.45), encoded by llu:AKJ09_01258.
- 4-Carboxymethylenebut-2-en-4-olide + H2O <=> H+ + Maleylacetate in the cytosol. 4-Carboxymethylenebut-2-en-4-olide lactonohydrolase (EC 3.1.1.45), encoded by llu:AKJ09_01258.
- 2,5-Dichloro-carboxymethylenebut-2-en-4-olide + H2O => 2,5-Dichloro-4-oxohex-2-enedioate + H+ in the cytosol. 4-carboxymethylenebut-2-en-4-olide lactonohydrolase (EC 3.1.1.45), encoded by llu:AKJ09_01258.
- 2,3,5-Trichlorodienelactone + H2O => 2,3,5-Trichloromaleylacetate + H+ in the cytosol. 2,3,5-trichlorodienelactone lactonohydrolase (EC 3.1.1.45), encoded by llu:AKJ09_01258.
- 4-Chlorocatechol + O2 => 5-Chloro-2-hydroxymuconic semialdehyde + H+ in the cytosol. rxn03706 (EC 1.13.11.2), encoded by efa:EF0656 or efq:DR75_1299.

Subsystem: Chlorocyclohexane and chlorobenzene degradation